One subsystem of AGORA2 Staphylococcus aureus M0871, a genome-scale metabolic model of Staphylococcus aureus M0871, version 2.01: 10 reactions and 4 genes.

1. DCMP Deaminase, EC 3.5.4.12
   dCMP + H2O + H+ <=> dUMP + Ammonium  (cytosol)
   Genes: B465_RS11280

2. 5-Nucleotidase (dUMP), EC 3.1.3.5, 3.1.3.89
   dUMP + H2O => Deoxyuridine + phosphate  (cytosol)
   Genes: B465_RS17220

3. 5-Nucleotidase (UMP), EC 3.1.3.5
   H2O + UMP => phosphate + Uridine  (cytosol)
   Genes: B465_RS17220

4. Pyrimidine-Nucleoside Phosphorylase (Uracil), EC 2.4.2.2, 2.4.2.3
   phosphate + Uridine <=> alpha-D-Ribose 1-phosphate + uracil  (cytosol)
   Genes: B465_RS14255

5. pyrimidine nucleoside phosphorylase cytosine, EC 2.4.2.2
   cytosine + alpha-D-Ribose 1-phosphate <=> Cytidine + phosphate  (cytosol)
   Genes: B465_RS14255

6. Cytidine Deaminase, EC 3.5.4.5
   Cytidine + H2O + H+ => Ammonium + Uridine  (cytosol)
   Genes: B465_RS11180

7. 5-Nucleotidase (dCMP), EC 3.1.3.5, 3.1.3.89
   dCMP + H2O => Deoxycytidine + phosphate  (cytosol)
   Genes: B465_RS17220

8. Deoxycytidine Deaminase, EC 3.5.4.5
   Deoxycytidine + H2O + H+ => Deoxyuridine + Ammonium  (cytosol)
   Genes: B465_RS11180

9. 5-Nucleotidase (CMP), EC 3.1.3.5, 3.1.3.91
   CMP + H2O => Cytidine + phosphate  (cytosol)
   Genes: B465_RS17220

10. 5-Nucleotidase (dTMP), EC 3.1.3.35, 3.1.3.5, 3.1.3.89
   dTMP + H2O => phosphate + Thymidine  (cytosol)
   Genes: B465_RS17220

Subsystem: Pyrimidine catabolism